Biosynthesis of secondary metabolites - Neogale vison (American mink) (part 2 of 3)
KEGG pathway nvs01110
Organism: Neogale vison (American mink) (Eukaryotes > Animals > Mammals > Carnivora)
Derived from the reference map by orthology, which does not show that the pathway is active here.

## Further reactions
  Pyruvate <=> Acetyl-CoA. Pyruvate + CoA + NAD+ <=> Acetyl-CoA + CO2 + NADH + H+ (R00209, EC 1.2.1.104). Catalysed by pyruvate dehydrogenase E1 component subunit alpha: PDHA2 (122890476), PDHA1 (122897651); pyruvate dehydrogenase E1 component subunit beta: PDHB (122909312); dihydrolipoyl dehydrogenase: DLD; pyruvate dehydrogenase E2 component (dihydrolipoyllysine-residue acetyltransferase): DLAT (122912277).
  Oxaloacetate <=> Phosphoenolpyruvate. GTP + Oxaloacetate <=> GDP + Phosphoenolpyruvate + CO2 (R00431, EC 4.1.1.32). Catalysed by phosphoenolpyruvate carboxykinase (GTP): PCK2 (122894205), PCK1 (122915943).
  Oxaloacetate <=> Phosphoenolpyruvate. ITP + Oxaloacetate <=> IDP + Phosphoenolpyruvate + CO2 (R00726, EC 4.1.1.32). Catalysed by phosphoenolpyruvate carboxykinase (GTP): PCK2, PCK1.
  Sinapyl alcohol <=> Syringyl lignin (R03919, EC 1.11.1.7). Catalysed by peroxiredoxin 6: PRDX6 (122918677).
  3,4-Dihydroxy-L-phenylalanine <=> Dopamine. 3,4-Dihydroxy-L-phenylalanine <=> Dopamine + CO2 (R02080, EC 4.1.1.28). Catalysed by aromatic-L-amino-acid/L-tryptophan decarboxylase: DDC.
  Dopamine <=> 3,4-Dihydroxyphenylacetaldehyde. Dopamine + H2O + Oxygen <=> 3,4-Dihydroxyphenylacetaldehyde + Ammonia + Hydrogen peroxide (R04300, EC 1.4.3.21, 1.4.3.4). Catalysed by monoamine oxidase: 122896959, MAOB (122897259); primary-amine oxidase: 122906170, AOC2 (122906172), 122907592.
  L-Tyrosine <=> 3-(4-Hydroxyphenyl)pyruvate. L-Tyrosine + H2O + Oxygen <=> 3-(4-Hydroxyphenyl)pyruvate + Ammonia + Hydrogen peroxide (R00729, EC 1.4.3.2). Catalysed by L-amino-acid oxidase: 122899845, IL4I1 (122913870).
  L-Tyrosine <=> 3,4-Dihydroxy-L-phenylalanine. L-Tyrosine + Oxygen <=> 3,4-Dihydroxy-L-phenylalanine + H2O (R00731, EC 1.14.18.1). Catalysed by tyrosinase: TYR (122912503).
  L-Tyrosine <=> 3-(4-Hydroxyphenyl)pyruvate. L-Tyrosine + 2-Oxoglutarate <=> 3-(4-Hydroxyphenyl)pyruvate + L-Glutamate (R00734, EC 2.6.1.1, 2.6.1.5). Catalysed by tyrosine aminotransferase: TAT; aspartate aminotransferase, cytoplasmic: GOT1; aspartate aminotransferase, mitochondrial: GOT2.
  L-Tyrosine <=> Tyramine. L-Tyrosine <=> Tyramine + CO2 (R00736, EC 4.1.1.28). Catalysed by aromatic-L-amino-acid/L-tryptophan decarboxylase: DDC.
  Tyramine <=> Dopamine. Tyramine + Oxygen + NADH + H+ <=> Dopamine + NAD+ + H2O (R02383, EC 1.14.18.1). Catalysed by tyrosinase: TYR.
  L-Tyrosine <=> 3,4-Dihydroxy-L-phenylalanine. L-Tyrosine + Tetrahydrobiopterin + Oxygen <=> 3,4-Dihydroxy-L-phenylalanine + 4a-Hydroxytetrahydrobiopterin (R07212, EC 1.14.16.2). Catalysed by tyrosine 3-monooxygenase: TH (122914591).
  Coniferyl alcohol <=> Guaiacyl lignin (R02596, EC 1.11.1.7). Catalysed by peroxiredoxin 6: PRDX6.
  4-Coumaryl alcohol <=> p-Hydroxyphenyl lignin (R04007, EC 1.11.1.7). Catalysed by peroxiredoxin 6: PRDX6.
  Dimethylallyl diphosphate <=> tRNA containing 6-isopentenyladenosine. Dimethylallyl diphosphate + tRNA adenine <=> Diphosphate + tRNA containing 6-isopentenyladenosine (R01122, EC 2.5.1.75). Catalysed by tRNA dimethylallyltransferase: TRIT1 (122899801).
  Menaquinone <=> Menaquinol. Menaquinone + H+ + NADH <=> Menaquinol + NAD+ (R02964, EC 1.6.5.2). Catalysed by NAD(P)H dehydrogenase (quinone): NQO1 (122911291).
  Menaquinol <=> 2,3-Epoxymenaquinone. 2,3-Epoxymenaquinone + Gla protein + H2O <=> Menaquinol + Gla protein precursor + CO2 + Oxygen (R09991, EC 4.1.1.90). Catalysed by vitamin K-dependent gamma-carboxylase: GGCX (122915050).
  Menaquinone <=> 2,3-Epoxymenaquinone. 2,3-Epoxymenaquinone + Dithiothreitol <=> Menaquinone + Oxidized dithiothreitol + H2O (R09992, EC 1.17.4.4). Catalysed by vitamin-K-epoxide reductase (warfarin-sensitive): VKORC1 (122895760), VKORC1L1 (122895982).
  Phylloquinol <=> Phylloquinone. Phylloquinone + NADH + H+ <=> Phylloquinol + NAD+ (R03816, EC 1.6.5.2). Catalysed by NAD(P)H dehydrogenase (quinone): NQO1.
  Phylloquinone <=> Vitamin K1 epoxide. Phylloquinone + Oxidized dithiothreitol + H2O <=> Vitamin K1 epoxide + Dithiothreitol (R03511, EC 1.17.4.4). Catalysed by vitamin-K-epoxide reductase (warfarin-sensitive): VKORC1, VKORC1L1.
  Phylloquinol <=> Vitamin K1 epoxide. Gla protein + Vitamin K1 epoxide + H2O <=> Gla protein precursor + Phylloquinol + CO2 + Oxygen (R05144, EC 4.1.1.90). Catalysed by vitamin K-dependent gamma-carboxylase: GGCX.
  L-Histidine <=> Histamine. L-Histidine <=> Histamine + CO2 (R01167, EC 4.1.1.22). Catalysed by histidine decarboxylase: HDC (122893182).
  2-Oxoglutarate <=> Succinyl-CoA. 2-Oxoglutarate + CoA + NAD+ <=> Succinyl-CoA + CO2 + NADH + H+ (R08549, EC 1.2.1.105). Catalysed by 2-oxoglutarate dehydrogenase E1 component: OGDHL (122900873), OGDH (122904669); dihydrolipoyl dehydrogenase: DLD; 2-oxoglutarate dehydrogenase E2 component (dihydrolipoamide succinyltransferase): DLST (122892908).
  L-Glutamate <=> L-Glutamyl 5-phosphate. ATP + L-Glutamate <=> ADP + L-Glutamyl 5-phosphate (R00239, EC 2.7.2.11). Catalysed by delta-1-pyrroline-5-carboxylate synthetase: ALDH18A1 (122900957).
  L-Glutamate <=> N-Acetyl-L-glutamate. Acetyl-CoA + L-Glutamate <=> CoA + N-Acetyl-L-glutamate (R00259, EC 2.3.1.1). Catalysed by N-acetylglutamate synthase: NAGS (122906152).
  Uroporphyrinogen I <=> Coproporphyrinogen I. Uroporphyrinogen I <=> Coproporphyrinogen I + 4 CO2 (R04972, EC 4.1.1.37). Catalysed by uroporphyrinogen decarboxylase: UROD.
  Coproporphyrinogen III <=> Coproporphyrin III. Coproporphyrinogen III + 3 Oxygen <=> Coproporphyrin III + 3 Hydrogen peroxide (R04178, EC 1.3.3.15). Catalysed by protoporphyrinogen/coproporphyrinogen III oxidase: PPOX.
  Heme <=> Biliverdin. Heme + 3 [Reduced NADPH---hemoprotein reductase] + 3 Oxygen <=> Biliverdin + CO + Fe2+ + 3 [Oxidized NADPH---hemoprotein reductase] + 3 H2O (R00311, EC 1.14.14.18). Catalysed by heme oxygenase 1: HMOX1 (122891620); heme oxygenase 2: HMOX2 (122895903).
  Heme <=> Heme O. Heme + H2O + trans,trans-Farnesyl diphosphate <=> Heme O + Diphosphate (R07411, EC 2.5.1.141). Catalysed by heme o synthase: 122906777.
  Heme O <=> Heme A. Heme O + H2O + 2 Acceptor <=> Heme A + 2 Reduced acceptor (R07412, EC 1.17.99.9). Catalysed by heme a synthase: COX15 (122901010).
  3-Phospho-D-glycerate <=> 3-Phospho-D-glyceroyl phosphate. ATP + 3-Phospho-D-glycerate <=> ADP + 3-Phospho-D-glyceroyl phosphate (R01512, EC 2.7.2.3). Catalysed by phosphoglycerate kinase: PGK1 (122897687), PGK2 (122899658).
  3-Phospho-D-glycerate <=> 3-Phosphonooxypyruvate. 3-Phospho-D-glycerate + NAD+ <=> 3-Phosphonooxypyruvate + NADH + H+ (R01513, EC 1.1.1.95). Catalysed by D-3-phosphoglycerate dehydrogenase / 2-oxoglutarate reductase: PHGDH (122900393).
  L-Serine <=> Pyruvate. L-Serine <=> Pyruvate + Ammonia (R00220, EC 4.3.1.17, 4.3.1.19). Catalysed by L-serine/L-threonine ammonia-lyase: SDSL (122903397), SDS (122903398).
  L-Serine <=> O-Phospho-L-serine. O-Phospho-L-serine + H2O <=> L-Serine + Orthophosphate (R00582, EC 3.1.3.3). Catalysed by phosphoserine phosphatase: PSPH (122895315).
  O-Phospho-L-serine <=> 3-Phosphonooxypyruvate. O-Phospho-L-serine + 2-Oxoglutarate <=> 3-Phosphonooxypyruvate + L-Glutamate (R04173, EC 2.6.1.52). Catalysed by phosphoserine aminotransferase: PSAT1 (122917672).
  L-Serine <=> L-Cysteine. L-Serine + Hydrogen sulfide <=> L-Cysteine + H2O (R00891, EC 4.2.1.22). Catalysed by cystathionine beta-synthase: CBS (122908265).
  L-Serine <=> L-Cystathionine. L-Serine + L-Homocysteine <=> L-Cystathionine + H2O (R01290, EC 4.2.1.22). Catalysed by cystathionine beta-synthase: CBS.
  L-Cystathionine <=> L-Cysteine. L-Cystathionine + H2O <=> L-Cysteine + Ammonia + 2-Oxobutanoate (R01001, EC 4.4.1.1). Catalysed by cystathionine gamma-lyase: CTH (122900085).
  L-Cystathionine <=> L-Homocysteine. L-Cystathionine + H2O <=> L-Homocysteine + Ammonia + Pyruvate (R01286, EC 4.4.1.13). Catalysed by kynurenine---oxoglutarate transaminase / cysteine-S-conjugate beta-lyase / glutamine---phenylpyruvate transaminase: KYAT3 (122900167), KYAT1 (122917189).
  L-Homocysteine <=> L-Methionine. 5-Methyltetrahydrofolate + L-Homocysteine <=> Tetrahydrofolate + L-Methionine (R00946, EC 2.1.1.13). Catalysed by 5-methyltetrahydrofolate--homocysteine methyltransferase: MTR (122900633).
  2-Oxo-5-methylthiopentanoic acid <=> Homomethionine. 2-Oxo-5-methylthiopentanoic acid + L-Amino acid <=> Homomethionine + 2-Oxo acid (R08622, EC 2.6.1.-). Catalysed by branched-chain amino acid aminotransferase: BCAT1, BCAT2.
  L-Homocysteine <=> L-Methionine. Betaine + L-Homocysteine <=> N,N-Dimethylglycine + L-Methionine (R02821, EC 2.1.1.5). Catalysed by betaine-homocysteine S-methyltransferase: BHMT (122901114).
  D-Glycerate <=> 2-Phospho-D-glycerate. D-Glycerate + ATP <=> 2-Phospho-D-glycerate + ADP (R08572, EC 2.7.1.165). Catalysed by glycerate 2-kinase: GLYCTK (122909362).
  2-Phospho-D-glycerate <=> Phosphoenolpyruvate. 2-Phospho-D-glycerate <=> Phosphoenolpyruvate + H2O (R00658, EC 4.2.1.11). Catalysed by enolase 1/2/3: ENO2 (122891993), ENO1 (122899417), ENO3 (122906666); enolase 4: ENO4 (122901146).
  2-Phospho-D-glycerate <=> 3-Phospho-D-glycerate (R01518, EC 5.4.2.11). Catalysed by 2,3-bisphosphoglycerate-dependent phosphoglycerate mutase: PGAM1 (122900978), PGAM2 (122904680); bisphosphoglycerate/phosphoglycerate mutase: BPGM (122905090).
  Ammonia <=> L-Glutamine. L-Glutamine + H2O <=> L-Glutamate + Ammonia (R00256, EC 3.5.1.2, 6.3.5.5). Catalysed by glutaminase: GLS2 (122891416), GLS (122902128); carbamoyl-phosphate synthase / aspartate carbamoyltransferase / dihydroorotase: CAD.
  L-Proline <=> (S)-1-Pyrroline-5-carboxylate. L-Proline + NAD+ <=> (S)-1-Pyrroline-5-carboxylate + NADH + H+ (R01248, EC 1.5.1.2). Catalysed by pyrroline-5-carboxylate reductase: PYCR3 (122904252), PYCR1 (122905877), PYCR2 (122918685).
  L-Proline <=> (S)-1-Pyrroline-5-carboxylate. L-Proline + NADP+ <=> (S)-1-Pyrroline-5-carboxylate + NADPH + H+ (R01251, EC 1.5.1.2). Catalysed by pyrroline-5-carboxylate reductase: PYCR3, PYCR1, PYCR2.
  L-Proline <=> (S)-1-Pyrroline-5-carboxylate. L-Proline + Quinone <=> (S)-1-Pyrroline-5-carboxylate + Hydroquinone (R01253, EC 1.5.5.2). Catalysed by proline dehydrogenase: 122903148.
  ATP + Glycerol <=> ADP + sn-Glycerol 3-phosphate (R00847, EC 2.7.1.30). Catalysed by glycerol kinase: GK2 (122889232), 122891245, GK (122897416).
  ATP + Glycerone <=> ADP + Glycerone phosphate (R01011, EC 2.7.1.29). Catalysed by triose/dihydroxyacetone kinase / FAD-AMP lyase (cyclizing): TKFC (122912978).
  ADP <=> ATP. ATP + H2O <=> ADP + Orthophosphate (R00086, EC 3.6.1.15, 3.6.1.5, 3.6.1.-). Catalysed by adenosinetriphosphatase: ENTPD2 (122917010); apyrase: ENTPD1 (122900959), ENTPD3 (122908969), ENTPD8 (122916804); nucleoside-triphosphatase: NTPCR (122900593), 122900658.
  ATP + 1-Acylglycerol <=> ADP + 1-Acyl-sn-glycerol 3-phosphate (R02757, EC 2.7.1.94). Catalysed by acylglycerol kinase: AGK (122905143).
  Links 1-Acylglycerol and Glycerol. 1-Acylglycerol + H2O <=> Glycerol + Fatty acid (R01351, EC 3.1.1.23). Catalysed by acylglycerol lipase: MGLL (122909139); abhydrolase domain-containing protein 16A: ABHD16A (122911590).
  Links Glycerol and D-Glyceraldehyde. Glycerol + NAD+ <=> D-Glyceraldehyde + NADH + H+ (R01036, EC 1.1.1.21). Catalysed by aldehyde reductase: 122905087.
  Links D-Glyceraldehyde and D-Glycerate. D-Glyceraldehyde + NAD+ + H2O <=> D-Glycerate + NADH + H+ (R01752, EC 1.2.1.3). Catalysed by aldehyde dehydrogenase (NAD+): ALDH2, ALDH3A2, ALDH16A1, ALDH1B1; aldehyde dehydrogenase family 9 member A1: ALDH9A1; aldehyde dehydrogenase family 7 member A1: ALDH7A1.
  Links Glycerol and Triacylglycerol. Glycerol + Fatty acid <=> Triacylglycerol (R01350, EC 3.1.1.34). Catalysed by lipoprotein lipase: LPL (122889806).
  Links Triacylglycerol and 1,2-Diacyl-sn-glycerol. Triacylglycerol + H2O <=> 1,2-Diacyl-sn-glycerol + Fatty acid (R02250, EC 3.1.1.3). Catalysed by bile salt-stimulated lipase: CEL (122917136); patatin-like phospholipase domain-containing protein 3: PNPLA3 (122891928); pancreatic triacylglycerol lipase: PNLIP (122899019); pancreatic lipase-related protein 1: PNLIPRP1 (122899020); pancreatic lipase-related protein 2: 122899021; pancreatic lipase-related protein 3: PNLIPRP3 (122899018); gastric triacylglycerol lipase: LIPF (122898890); patatin-like phospholipase domain-containing protein 2: PNPLA2 (122913231); hepatic triacylglycerol lipase: LIPC (122893012); endothelial lipase: LIPG (122902891).
  1,2-Diacyl-sn-glycerol <=> Phosphatidate. Phosphatidate + H2O <=> 1,2-Diacyl-sn-glycerol + Orthophosphate (R02239, EC 3.1.3.4). Catalysed by phospholipid phosphatase: PLPP1 (122889507), PLPP3 (122900016), PLPP2 (122909995); phosphatidate phosphatase LPIN: LPIN2 (122903007), LPIN1 (122915307), LPIN3 (122916072); diacylglycerol diphosphate phosphatase / phosphatidate phosphatase: PLPP5 (122889881), PLPP4 (122899036).
  Phosphatidylserine <=> Phosphatidylethanolamine. Phosphatidylserine <=> Phosphatidylethanolamine + CO2 (R02055, EC 4.1.1.65). Catalysed by phosphatidylserine decarboxylase: PISD (122903238).
  Phosphatidylethanolamine <=> Phosphatidate. Phosphatidylethanolamine + H2O <=> Ethanolamine + Phosphatidate (R02051, EC 3.1.4.4). Catalysed by phospholipase D1/2: PLD2 (122906672), PLD1 (122908696); phospholipase D3/4: PLD4 (122894071), PLD3 (122912038).
  Phosphatidate <=> CDP-diacylglycerol. CTP + Phosphatidate <=> Diphosphate + CDP-diacylglycerol (R01799, EC 2.7.7.41). Catalysed by phosphatidate cytidylyltransferase: CDS1 (122889457), CDS2 (122916242).
  Phosphatidylcholine <=> Phosphatidate. Phosphatidylcholine + H2O <=> Phosphatidate + Choline (R01310, EC 3.1.4.4). Catalysed by phospholipase D1/2: PLD2, PLD1; phospholipase D3/4: PLD4, PLD3.
  Phosphatidate <=> 1-Acyl-sn-glycerol 3-phosphate. Phosphatidate + CoA <=> 1-Acyl-sn-glycerol 3-phosphate + Acyl-CoA (R02241, EC 2.3.1.51). Catalysed by lysophosphatidate acyltransferase: 122897933, AGPAT1 (122911330), AGPAT2 (122917130); lysocardiolipin and lysophospholipid acyltransferase: LCLAT1 (122915184); lysophospholipid acyltransferase 1/2: MBOAT1 (122913116), MBOAT2 (122915330); lysophosphatidic acid acyltransferase / lysophosphatidylinositol acyltransferase: AGPAT4 (122902749), AGPAT3 (122908238); lysophosphatidiate acyltransferase: AGPAT5 (122890034).
  1,2-Diacyl-sn-glycerol <=> Phosphatidate. ATP + 1,2-Diacyl-sn-glycerol <=> ADP + Phosphatidate (R02240, EC 2.7.1.107). Catalysed by diacylglycerol kinase (ATP): DGKA (122892435), DGKK (122897274), DGKD (122902433), DGKB (122904869), DGKI (122905110), DGKE (122906550), DGKH (122907119), DGKG (122908779), DGKZ (122912877), DGKQ (122919134).
  Links Triacylglycerol and 1,2-Diacyl-sn-glycerol. Triacylglycerol + CoA <=> 1,2-Diacyl-sn-glycerol + Acyl-CoA (R02251, EC 2.3.1.20). Catalysed by diacylglycerol O-acyltransferase 1: DGAT1 (122904224); diacylglycerol O-acyltransferase 2: DGAT2 (122912570); 2-acylglycerol O-acyltransferase 3: MOGAT3 (122895291).
  Phosphatidylcholine <=> (9Z,12Z,15Z)-Octadecatrienoic acid. Phosphatidylcholine + H2O <=> 1-Acyl-sn-glycero-3-phosphocholine + (9Z,12Z,15Z)-Octadecatrienoic acid (R07859, EC 3.1.1.4). Catalysed by secretory phospholipase A2: PLA2G12A (122889270), 122895696, 122898593, PLA2G5 (122898594), PLA2G2D (122898595), PLA2G2F (122898597), PLA2G2C (122899527), PLA2G12B (122900784), PLA2G1B (122902048), PLA2G3 (122903246); phospholipase B1, membrane-associated: PLB1 (122915198); cytosolic phospholipase A2: PLA2G4F (122892878), PLA2G4E (122893816), PLA2G4D (122893817), PLA2G4B (122894305), PLA2G4A (122918634); calcium-independent phospholipase A2: PLA2G6 (122892626); HRAS-like suppressor 3: 122913037, 122913038.
  Phosphatidylcholine <=> (9Z,12Z,15Z)-Octadecatrienoic acid. Phosphatidylcholine + H2O <=> 2-Acyl-sn-glycero-3-phosphocholine + (9Z,12Z,15Z)-Octadecatrienoic acid (R07860, EC 3.1.1.32). Catalysed by HRAS-like suppressor 3: 122913037, 122913038.
  Phosphatidylethanolamine <=> 1,2-Diacyl-sn-glycerol. Phosphatidylethanolamine + H2O <=> 1,2-Diacyl-sn-glycerol + Ethanolamine phosphate (R02052, EC 3.1.4.62). Catalysed by sphingomyelin synthase / ceramide phosphoethanolamine synthase / phosphatidylethanolamine phospholipase C: SGMS2 (122889285), SGMS1 (122900673); ceramide phosphoethanolamine synthase / phosphatidylethanolamine phospholipase C: SAMD8 (122900817).
  Phosphatidylethanolamine <=> Phosphatidyl-N-methylethanolamine. S-Adenosyl-L-methionine + Phosphatidylethanolamine <=> S-Adenosyl-L-homocysteine + Phosphatidyl-N-methylethanolamine (R02056, EC 2.1.1.17). Catalysed by phosphatidylethanolamine/phosphatidyl-N-methylethanolamine N-methyltransferase: PEMT (122906853).
  Phosphatidyl-N-methylethanolamine <=> Phosphatidyl-N-dimethylethanolamine. S-Adenosyl-L-methionine + Phosphatidyl-N-methylethanolamine <=> S-Adenosyl-L-homocysteine + Phosphatidyl-N-dimethylethanolamine (R03424, EC 2.1.1.71). Catalysed by phosphatidylethanolamine/phosphatidyl-N-methylethanolamine N-methyltransferase: PEMT.
  Phosphatidyl-N-dimethylethanolamine <=> Phosphatidylcholine. S-Adenosyl-L-methionine + Phosphatidyl-N-dimethylethanolamine <=> S-Adenosyl-L-homocysteine + Phosphatidylcholine (R01320, EC 2.1.1.71). Catalysed by phosphatidylethanolamine/phosphatidyl-N-methylethanolamine N-methyltransferase: PEMT.
  Phosphatidylethanolamine <=> 1,2-Diacyl-sn-glycerol. CDP-ethanolamine + 1,2-Diacyl-sn-glycerol <=> CMP + Phosphatidylethanolamine (R02057, EC 2.7.8.1). Catalysed by ethanolaminephosphotransferase: SELENOI (122915243); choline/ethanolamine phosphotransferase: CEPT1 (122900318).
  Phosphatidylserine <=> Phosphatidylethanolamine. Phosphatidylethanolamine + L-Serine <=> Phosphatidylserine + Ethanolamine (R07376, EC 2.7.8.29). Catalysed by phosphatidylserine synthase 2: PTDSS2 (122913216).
  ADP <=> ATP. ATP + NDP <=> ADP + Nucleoside triphosphate (R00331, EC 2.7.4.6). Catalysed by nucleoside-diphosphate kinase: 122889504, NME3 (122895718), NME4 (122895735), 122906567, 122906568, NME6 (122909465), 122913568, 122913800, NME7 (122918462); adenylate/nucleoside-diphosphate kinase: AK9 (122903854).
  L-Ornithine <=> L-Glutamate 5-semialdehyde. L-Ornithine + 2-Oxoglutarate <=> L-Glutamate 5-semialdehyde + L-Glutamate (R00667, EC 2.6.1.13). Catalysed by ornithine--oxo-acid transaminase: OAT (122901195).
  L-Glutamate 5-semialdehyde <=> L-Glutamyl 5-phosphate. L-Glutamate 5-semialdehyde + Orthophosphate + NADP+ <=> L-Glutamyl 5-phosphate + NADPH + H+ (R03313, EC 1.2.1.41). Catalysed by delta-1-pyrroline-5-carboxylate synthetase: ALDH18A1.
  L-Ornithine <=> Putrescine. L-Ornithine <=> Putrescine + CO2 (R00670, EC 4.1.1.17). Catalysed by ornithine decarboxylase: ODC1 (122915316).
  N-Methylputrescine <=> 1-Methylpyrrolinium. N-Methylputrescine + Oxygen + H+ <=> 1-Methylpyrrolinium + Hydrogen peroxide + Ammonia (R04027, EC 1.4.3.21). Catalysed by primary-amine oxidase: 122906170, AOC2, 122907592.
  S-Adenosylmethioninamine + Putrescine <=> Spermidine. S-Adenosylmethioninamine + Putrescine <=> 5'-Methylthioadenosine + Spermidine (R01920, EC 2.5.1.16). Catalysed by spermidine synthase: SRM (122899444).
  sn-Glycerol 3-phosphate <=> Glycerone phosphate. sn-Glycerol 3-phosphate + NAD+ <=> Glycerone phosphate + NADH + H+ (R00842, EC 1.1.1.8). Catalysed by glycerol-3-phosphate dehydrogenase (NAD+): GPD1 (122891488), GPD1L (122909053).
  sn-Glycerol 3-phosphate <=> Glycerone phosphate. sn-Glycerol 3-phosphate + FAD <=> Glycerone phosphate + FADH2 (R00848, EC 1.1.5.3). Catalysed by glycerol-3-phosphate dehydrogenase: GPD2 (122902506).
  sn-Glycerol 3-phosphate <=> 1-Acyl-sn-glycerol 3-phosphate. sn-Glycerol 3-phosphate + Acyl-CoA <=> 1-Acyl-sn-glycerol 3-phosphate + CoA (R00851, EC 2.3.1.15). Catalysed by glycerol-3-phosphate O-acyltransferase 1/2: GPAM (122901113), GPAT2 (122915767); glycerol-3-phosphate O-acyltransferase 3/4: GPAT4 (122889861), GPAT3 (122919275).
  D-Ribulose 5-phosphate <=> D-Xylulose 5-phosphate (R01529, EC 5.1.3.1). Catalysed by ribulose-phosphate 3-epimerase: 122890505, RPE (122902260).
  4-Hydroxy-3-polyprenylbenzoate <=> 3,4-Dihydroxy-5-polyprenylbenzoate. 4-Hydroxy-3-polyprenylbenzoate + 2 Reduced [2Fe-2S] ferredoxin + Oxygen + 2 H+ <=> 3,4-Dihydroxy-5-polyprenylbenzoate + 2 Oxidized [2Fe-2S] ferredoxin + H2O (R08770, EC 1.14.15.45). Catalysed by 4-hydroxy-3-polyprenylbenzoate 5-hydroxylase / 2-methoxy-6-polyprenylphenol 4-hydroxylase: COQ6 (122893144).
  3,4-Dihydroxy-5-polyprenylbenzoate <=> 3-Methoxy-4-hydroxy-5-polyprenylbenzoate. 3,4-Dihydroxy-5-polyprenylbenzoate + S-Adenosyl-L-methionine <=> 3-Methoxy-4-hydroxy-5-polyprenylbenzoate + S-Adenosyl-L-homocysteine (R08771, EC 2.1.1.114). Catalysed by polyprenyldihydroxybenzoate methyltransferase / 3-demethylubiquinol 3-O-methyltransferase: COQ3 (122904390).
  3-Methoxy-4-hydroxy-5-polyprenylbenzoate <=> 2-Polyprenyl-6-methoxyphenol. 3-Methoxy-4-hydroxy-5-polyprenylbenzoate <=> 2-Polyprenyl-6-methoxyphenol + CO2 (R08772, EC 4.1.1.130). Catalysed by 4-hydroxy-3-methoxy-5-polyprenylbenzoate decarboxylase: COQ4 (122917205).
  2-Polyprenyl-6-methoxyphenol <=> 2-Polyprenyl-6-methoxy-1,4-benzoquinone. 2-Polyprenyl-6-methoxyphenol + Oxygen <=> 2-Polyprenyl-6-methoxy-1,4-benzoquinone + H2O (R08773, EC 1.14.13.-). Catalysed by 4-hydroxy-3-polyprenylbenzoate 5-hydroxylase / 2-methoxy-6-polyprenylphenol 4-hydroxylase: COQ6.
  2-Polyprenyl-6-methoxy-1,4-benzoquinone <=> 2-Polyprenyl-3-methyl-6-methoxy-1,4-benzoquinone. 2-Polyprenyl-6-methoxy-1,4-benzoquinone + S-Adenosyl-L-methionine <=> 2-Polyprenyl-3-methyl-6-methoxy-1,4-benzoquinone + S-Adenosyl-L-homocysteine (R08774). Catalysed by 2-methoxy-6-polyprenyl-1,4-benzoquinol methylase: COQ5.
  2-Polyprenyl-3-methyl-6-methoxy-1,4-benzoquinone <=> 2-Polyprenyl-3-methyl-5-hydroxy-6-methoxy-1,4-benzoquinone. 2-Polyprenyl-3-methyl-6-methoxy-1,4-benzoquinone + Reduced acceptor + Oxygen <=> 2-Polyprenyl-3-methyl-5-hydroxy-6-methoxy-1,4-benzoquinone + Acceptor + H2O (R08775, EC 1.14.13.-). Catalysed by 3-demethoxyubiquinol 3-hydroxylase: COQ7.
  2-Polyprenyl-3-methyl-5-hydroxy-6-methoxy-1,4-benzoquinone <=> Ubiquinone. 2-Polyprenyl-3-methyl-5-hydroxy-6-methoxy-1,4-benzoquinone + S-Adenosyl-L-methionine <=> Ubiquinone + S-Adenosyl-L-homocysteine (R08781, EC 2.1.1.64). Catalysed by polyprenyldihydroxybenzoate methyltransferase / 3-demethylubiquinol 3-O-methyltransferase: COQ3.
  2-Polyprenyl-3-methyl-6-methoxy-1,4-benzoquinone <=> 2-Polyprenyl-3-methyl-5-hydroxy-6-methoxy-1,4-benzoquinone. 2-Polyprenyl-3-methyl-6-methoxy-1,4-benzoquinone + NADH + Oxygen <=> 2-Polyprenyl-3-methyl-5-hydroxy-6-methoxy-1,4-benzoquinone + NAD+ + H2O (R13408, EC 1.14.13.253). Catalysed by 3-demethoxyubiquinone 3-hydroxylase (NADH): COQ7.
  D-Fructose 6-phosphate <=> D-Fructose 1,6-bisphosphate. ATP + D-Fructose 6-phosphate <=> ADP + D-Fructose 1,6-bisphosphate (R00756, EC 2.7.1.11). Catalysed by 6-phosphofructokinase 1: PFKM (122891260), PFKP (122892586), PFKL (122908230).
  D-Fructose 1,6-bisphosphate <=> Glycerone phosphate + D-Glyceraldehyde 3-phosphate (R01068, EC 4.1.2.13). Catalysed by fructose-bisphosphate aldolase, class I: ALDOA (122896184), ALDOC (122906412), ALDOB (122917399).
  D-Glyceraldehyde 3-phosphate <=> Glycerone phosphate (R01015, EC 5.3.1.1). Catalysed by triosephosphate isomerase (TIM): TPI1 (122891445).
  D-Glyceraldehyde 3-phosphate <=> 3-Phospho-D-glyceroyl phosphate. D-Glyceraldehyde 3-phosphate + Orthophosphate + NAD+ <=> 3-Phospho-D-glyceroyl phosphate + NADH + H+ (R01061, EC 1.2.1.12). Catalysed by glyceraldehyde 3-phosphate dehydrogenase (phosphorylating): 122889479, GAPDH (122891631), 122897185, 122899795, 122904543, 122905340, 122906943, 122910148; glyceraldehyde-3-phosphate dehydrogenase (phosphorylating), spermatogenic: GAPDHS (122911555).
  D-Glyceraldehyde 3-phosphate + D-Fructose 6-phosphate <=> D-Erythrose 4-phosphate + D-Xylulose 5-phosphate. D-Fructose 6-phosphate + D-Glyceraldehyde 3-phosphate <=> D-Erythrose 4-phosphate + D-Xylulose 5-phosphate (R01067, EC 2.2.1.1). Catalysed by transketolase: TKTL2 (122890559), TKTL1 (122896319), TKT (122909341), 122912802.
  D-Glyceraldehyde 3-phosphate + Sedoheptulose 7-phosphate <=> D-Xylulose 5-phosphate + D-Ribose 5-phosphate. Sedoheptulose 7-phosphate + D-Glyceraldehyde 3-phosphate <=> D-Ribose 5-phosphate + D-Xylulose 5-phosphate (R01641, EC 2.2.1.1). Catalysed by transketolase: TKTL2, TKTL1, TKT, 122912802.
  D-Ribose 5-phosphate <=> 5-Phospho-alpha-D-ribose 1-diphosphate. ATP + D-Ribose 5-phosphate <=> AMP + 5-Phospho-alpha-D-ribose 1-diphosphate (R01049, EC 2.7.6.1). Catalysed by ribose-phosphate pyrophosphokinase: PRPS2 (122896466), PRPS1 (122896873), PRPS1L1 (122904057), 122918149.
  D-Ribose 5-phosphate <=> D-Ribulose 5-phosphate (R01056, EC 5.3.1.6). Catalysed by ribose 5-phosphate isomerase A: RPIA (122915074).
  D-Glyceraldehyde 3-phosphate + Sedoheptulose 7-phosphate <=> D-Erythrose 4-phosphate + D-Fructose 6-phosphate. Sedoheptulose 7-phosphate + D-Glyceraldehyde 3-phosphate <=> D-Erythrose 4-phosphate + D-Fructose 6-phosphate (R08575, EC 2.2.1.2). Catalysed by transaldolase: TALDO1 (122913226).
  D-Fructose 6-phosphate <=> D-Fructose 1,6-bisphosphate. D-Fructose 1,6-bisphosphate + H2O <=> D-Fructose 6-phosphate + Orthophosphate (R00762, EC 3.1.3.11). Catalysed by fructose-1,6-bisphosphatase I: FBP2 (122916957), FBP1 (122917635).
  L-2-Aminoadipate <=> 2-Oxoadipate. L-2-Aminoadipate + 2-Oxoglutarate <=> 2-Oxoadipate + L-Glutamate (R01939, EC 2.6.1.39). Catalysed by kynurenine/2-aminoadipate aminotransferase: AADAT (122889737).
  2-Oxoadipate <=> Glutaryl-CoA. 2-Oxoadipate + CoA + NAD+ <=> Glutaryl-CoA + CO2 + NADH + H+ (R01933, EC 1.2.1.-). Catalysed by dihydrolipoyl dehydrogenase: DLD; 2-oxoglutarate dehydrogenase E2 component (dihydrolipoamide succinyltransferase): DLST; 2-oxoadipate dehydrogenase E1 component: DHTKD1 (122891349).
  Glutaryl-CoA <=> Crotonoyl-CoA. Glutaryl-CoA + Electron-transferring flavoprotein <=> Crotonoyl-CoA + Reduced electron-transferring flavoprotein + CO2 (R02488, EC 1.3.8.6). Catalysed by glutaryl-CoA dehydrogenase: GCDH (122909677).
